A KEGG organism pathway
Organism: Terrisporobacter mayombei (Prokaryotes > Bacteria > Clostridia > Terrisporobacter)
Derived from the reference map by orthology, which does not show that the pathway is active here.

Reaction sequence 1 (genes listed for only part of it):
Step 1: Pyruvate + Thiamin diphosphate => 2-(alpha-Hydroxyethyl)thiamine diphosphate. Pyruvate + Thiamin diphosphate <=> 2-(alpha-Hydroxyethyl)thiamine diphosphate + CO2 (R00014, EC 2.2.1.6). Catalysed by acetolactate synthase I/II/III large subunit: ilvB (TEMA_40020).
Step 2: 2-(alpha-Hydroxyethyl)thiamine diphosphate + Enzyme N6-(lipoyl)lysine => [Dihydrolipoyllysine-residue acetyltransferase] S-acetyldihydrolipoyllysine + Thiamin diphosphate. Reaction R03270. No gene is listed for this step.
Step 3: [Dihydrolipoyllysine-residue acetyltransferase] S-acetyldihydrolipoyllysine => Acetyl-CoA + Enzyme N6-(dihydrolipoyl)lysine. Reaction R02569. No gene is listed for this step.
  Alternative to steps 1-3: Pyruvate => Acetyl-CoA. Pyruvate + CoA + NAD+ <=> Acetyl-CoA + CO2 + NADH + H+ (R00209, EC 1.2.1.104). Catalysed by dihydrolipoyl dehydrogenase: lpdA (TEMA_26100). Alternatively: 2 Reduced ferredoxin + Acetyl-CoA + CO2 + 2 H+ <=> 2 Oxidized ferredoxin + Pyruvate + CoA (R01196, EC 1.2.7.1, 1.2.7.11). Catalysed by 2-oxoglutarate/2-oxoacid ferredoxin oxidoreductase subunit alpha: korA (TEMA_27820); 2-oxoglutarate/2-oxoacid ferredoxin oxidoreductase subunit beta: korB (TEMA_27810); pyruvate-ferredoxin/flavodoxin oxidoreductase: TEMA_40440. Alternatively: Pyruvate + CoA + Oxidized flavodoxin <=> Acetyl-CoA + CO2 + Reduced flavodoxin (R10866, EC 1.2.8.1). Catalysed by pyruvate-ferredoxin/flavodoxin oxidoreductase: TEMA_40440.
Step 4: Enzyme N6-(dihydrolipoyl)lysine => Enzyme N6-(lipoyl)lysine. Enzyme N6-(dihydrolipoyl)lysine + NAD+ <=> Enzyme N6-(lipoyl)lysine + NADH + H+ (R07618, EC 1.8.1.4). Catalysed by dihydrolipoyl dehydrogenase: lpdA.

Reaction sequence 2:
Step 1: Pyruvate => (S)-2-Acetolactate. (S)-2-Acetolactate + CO2 <=> 2 Pyruvate (R00226, EC 2.2.1.6). Catalysed by acetolactate synthase I/II/III large subunit: ilvB.
Step 2: (S)-2-Acetolactate <=> 3-Hydroxy-3-methyl-2-oxobutanoic acid (R05071, EC 1.1.1.86). Catalysed by ketol-acid reductoisomerase: ilvC (TEMA_40010).
Step 3: 3-Hydroxy-3-methyl-2-oxobutanoic acid => (R)-2,3-Dihydroxy-3-methylbutanoate. (R)-2,3-Dihydroxy-3-methylbutanoate + NADP+ <=> 3-Hydroxy-3-methyl-2-oxobutanoic acid + NADPH + H+ (R04440, EC 1.1.1.86). Catalysed by ketol-acid reductoisomerase: ilvC.
  Alternative to steps 2-3: (S)-2-Acetolactate => (R)-2,3-Dihydroxy-3-methylbutanoate. (R)-2,3-Dihydroxy-3-methylbutanoate + NADP+ <=> (S)-2-Acetolactate + NADPH + H+ (R04439, EC 1.1.1.86). Catalysed by ketol-acid reductoisomerase: ilvC.
Step 4: (R)-2,3-Dihydroxy-3-methylbutanoate => 3-Methyl-2-oxobutanoic acid. (R)-2,3-Dihydroxy-3-methylbutanoate <=> 3-Methyl-2-oxobutanoic acid + H2O (R04441, EC 4.2.1.9). Catalysed by dihydroxy-acid dehydratase: ilvD_1 (TEMA_08700), ilvD_2 (TEMA_12830).
Step 5: 3-Methyl-2-oxobutanoic acid <=> L-Valine. L-Valine + 2-Oxoglutarate <=> 3-Methyl-2-oxobutanoic acid + L-Glutamate (R01214, EC 2.6.1.42). Catalysed by branched-chain amino acid aminotransferase: ilvE (TEMA_22700).
Step 6: New starting compound: 2-Oxobutanoate => (S)-2-Aceto-2-hydroxybutanoate. Pyruvate + 2-Oxobutanoate <=> (S)-2-Aceto-2-hydroxybutanoate + CO2 (R08648, EC 2.2.1.6). Catalysed by acetolactate synthase I/II/III large subunit: ilvB.
Step 7: (S)-2-Aceto-2-hydroxybutanoate <=> (R)-3-Hydroxy-3-methyl-2-oxopentanoate (R05069, EC 1.1.1.86). Catalysed by ketol-acid reductoisomerase: ilvC.
Step 8: (R)-3-Hydroxy-3-methyl-2-oxopentanoate => (R)-2,3-Dihydroxy-3-methylpentanoate. (R)-2,3-Dihydroxy-3-methylpentanoate + NADP+ <=> (R)-3-Hydroxy-3-methyl-2-oxopentanoate + NADPH + H+ (R05068, EC 1.1.1.86). Catalysed by ketol-acid reductoisomerase: ilvC.
Step 9: (R)-2,3-Dihydroxy-3-methylpentanoate => (S)-3-Methyl-2-oxopentanoic acid. (R)-2,3-Dihydroxy-3-methylpentanoate <=> (S)-3-Methyl-2-oxopentanoic acid + H2O (R05070, EC 4.2.1.9). Catalysed by dihydroxy-acid dehydratase: ilvD_1, ilvD_2.
Step 10: (S)-3-Methyl-2-oxopentanoic acid <=> L-Isoleucine. L-Isoleucine + 2-Oxoglutarate <=> (S)-3-Methyl-2-oxopentanoic acid + L-Glutamate (R02199, EC 2.6.1.42). Catalysed by branched-chain amino acid aminotransferase: ilvE.

Reaction sequence 3 (genes listed for only part of it):
Step 1: Oxaloacetate + Acetyl-CoA => Citrate. Reaction R00351. No gene is listed for this step.
Step 2: Citrate => Isocitrate. Citrate <=> cis-Aconitate + H2O (R01325, EC 4.2.1.3). Catalysed by aconitate hydratase A / 2-methylisocitrate dehydratase: leuC (TEMA_09000). Then: Isocitrate <=> cis-Aconitate + H2O (R01900, EC 4.2.1.3). Catalysed by aconitate hydratase A / 2-methylisocitrate dehydratase: leuC. Alternatively: Citrate <=> Isocitrate (R01324, EC 4.2.1.3). Catalysed by aconitate hydratase A / 2-methylisocitrate dehydratase: leuC.
Step 3: Isocitrate => 2-Oxoglutarate. Isocitrate + NAD+ <=> 2-Oxoglutarate + CO2 + NADH + H+ (R00709, EC 1.1.1.41). Catalysed by isocitrate dehydrogenase (NAD+): icd (TEMA_09010).

Further reactions:
  D-erythro-3-Methylmalate => 2-Oxobutanoate. 2-Oxobutanoate + CO2 + NADH + H+ <=> D-erythro-3-Methylmalate + NAD+ (R00994, EC 1.1.1.85). Catalysed by 3-isopropylmalate dehydrogenase: leuB (TEMA_15640).
  (2R,3S)-3-Isopropylmalate => (2S)-2-Isopropyl-3-oxosuccinate. (2R,3S)-3-Isopropylmalate + NAD+ <=> (2S)-2-Isopropyl-3-oxosuccinate + NADH + H+ (R04426, EC 1.1.1.85). Catalysed by 3-isopropylmalate dehydrogenase: leuB.
  L-Aspartate => 4-Phospho-L-aspartate. ATP + L-Aspartate <=> ADP + 4-Phospho-L-aspartate (R00480, EC 2.7.2.4). Catalysed by aspartate kinase: lysC_1 (TEMA_08910), lysC_2 (TEMA_17460).
  4-Phospho-L-aspartate => L-Aspartate 4-semialdehyde. L-Aspartate 4-semialdehyde + Orthophosphate + NADP+ <=> 4-Phospho-L-aspartate + NADPH + H+ (R02291, EC 1.2.1.11). Catalysed by aspartate-semialdehyde dehydrogenase: asd2 (TEMA_33510).
  Links 2-Oxoglutarate + L-Phenylalanine and L-Glutamate + Phenylpyruvate. L-Phenylalanine + 2-Oxoglutarate <=> Phenylpyruvate + L-Glutamate (R00694, EC 2.6.1.1). Catalysed by aspartate aminotransferase: TEMA_00650, TEMA_17340, TEMA_28250.
  Links 2-Oxoglutarate + L-Tyrosine and L-Glutamate + 3-(4-Hydroxyphenyl)pyruvate. L-Tyrosine + 2-Oxoglutarate <=> 3-(4-Hydroxyphenyl)pyruvate + L-Glutamate (R00734, EC 2.6.1.1). Catalysed by aspartate aminotransferase: TEMA_00650, TEMA_17340, TEMA_28250.
  2-Oxoglutarate => Succinyl-CoA. 2 Reduced ferredoxin + Succinyl-CoA + CO2 + 2 H+ <=> 2 Oxidized ferredoxin + 2-Oxoglutarate + CoA (R01197, EC 1.2.7.11, 1.2.7.3). Catalysed by 2-oxoglutarate/2-oxoacid ferredoxin oxidoreductase subunit alpha: korA; 2-oxoglutarate/2-oxoacid ferredoxin oxidoreductase subunit beta: korB; 2-oxoglutarate ferredoxin oxidoreductase subunit delta: rsxB_4 (TEMA_27830); 2-oxoglutarate ferredoxin oxidoreductase subunit gamma: porC (TEMA_27800).
  2-Oxoglutarate => Succinyl-CoA. 2-Oxoglutarate + CoA + NAD+ <=> Succinyl-CoA + CO2 + NADH + H+ (R08549, EC 1.2.1.105). Catalysed by dihydrolipoyl dehydrogenase: lpdA.
  2-Oxoadipate => Glutaryl-CoA. 2-Oxoadipate + CoA + NAD+ <=> Glutaryl-CoA + CO2 + NADH + H+ (R01933, EC 1.2.1.-). Catalysed by dihydrolipoyl dehydrogenase: lpdA.
  2-Oxoadipate <=> L-2-Aminoadipate. L-2-Aminoadipate + 2-Oxoglutarate <=> 2-Oxoadipate + L-Glutamate (R01939, EC 2.6.1.39). Catalysed by 2-aminoadipate transaminase: lysN_2 (TEMA_29180).
  3-Methyl-2-oxobutanoic acid => 2-Methylpropanoyl-CoA. 3-Methyl-2-oxobutanoic acid + CoA + NAD+ <=> 2-Methylpropanoyl-CoA + CO2 + NADH + H+ (R01210, EC 1.2.1.25). Catalysed by dihydrolipoyl dehydrogenase: lpdA.
  2-Oxobutanoate <=> (S)-2-Aminobutanoate. (S)-2-Aminobutanoate + 2-Oxoglutarate <=> 2-Oxobutanoate + L-Glutamate (R10991, EC 2.6.1.42). Catalysed by branched-chain amino acid aminotransferase: ilvE.
  (S)-3-Methyl-2-oxopentanoic acid => (S)-2-Methylbutanoyl-CoA. (S)-3-Methyl-2-oxopentanoic acid + CoA + NAD+ <=> (S)-2-Methylbutanoyl-CoA + CO2 + NADH + H+ (R03171, EC 1.2.1.25). Catalysed by dihydrolipoyl dehydrogenase: lpdA.
  Oxaloacetate <=> L-Aspartate. L-Aspartate + 2-Oxoglutarate <=> Oxaloacetate + L-Glutamate (R00355, EC 2.6.1.1). Catalysed by aspartate aminotransferase: TEMA_00650, TEMA_17340, TEMA_28250.
  (2R,3S)-3-Isopropylmalate => 4-Methyl-2-oxopentanoate. (2R,3S)-3-Isopropylmalate + NAD+ <=> 4-Methyl-2-oxopentanoate + CO2 + NADH + H+ (R10052, EC 1.1.1.85). Catalysed by 3-isopropylmalate dehydrogenase: leuB.
  4-Methyl-2-oxopentanoate <=> L-Leucine. L-Leucine + 2-Oxoglutarate <=> 4-Methyl-2-oxopentanoate + L-Glutamate (R01090, EC 2.6.1.42). Catalysed by branched-chain amino acid aminotransferase: ilvE.
  4-Methyl-2-oxopentanoate => 3-Methylbutanoyl-CoA. 4-Methyl-2-oxopentanoate + CoA + NAD+ <=> 3-Methylbutanoyl-CoA + CO2 + NADH + H+ (R01651, EC 1.2.1.25). Catalysed by dihydrolipoyl dehydrogenase: lpdA.
  L-Alanine <=> Pyruvate. L-Alanine + Glyoxylate <=> Pyruvate + Glycine (R00369, EC 2.6.1.-). Catalysed by 2-aminoadipate transaminase: lysN_2.
  Links 2-Oxo-5-methylthiopentanoic acid and Homomethionine. 2-Oxo-5-methylthiopentanoic acid + L-Amino acid <=> Homomethionine + 2-Oxo acid (R08622, EC 2.6.1.-). Catalysed by branched-chain amino acid aminotransferase: ilvE.
  Links 2-Oxo-6-methylthiohexanoic acid and Dihomomethionine. 2-Oxo-6-methylthiohexanoic acid + L-Amino acid <=> Dihomomethionine + 2-Oxo acid (R08626, EC 2.6.1.-). Catalysed by branched-chain amino acid aminotransferase: ilvE.

The pathway described above: 2-Oxocarboxylic acid metabolism - Terrisporobacter mayombei
KEGG pathway tmy01210
Class: Pathway map

Modules complete in this genome:
  Pyruvate oxidation, pyruvate => acetyl-CoA (M00307)
